One subsystem of 446.995 (emmamglass/PATHGENN), a genome-scale metabolic model of Legionella pneumophila: 5 reactions and 10 genes.
The model file names no subsystems; reactions are grouped by the subsystem or pathway that their identifiers have in BiGG, VMH, KEGG or MetaCyc, so a group may be only a fragment of its pathway.
Gene identifiers with a prefix, such as calh:IJ00_09070, appear to be sequence matches in KEGG and can belong to other species.

1. 4-Glutathionyl Cyclophosphamide Hydrolase, EC 2.5.1.18
   Aldophosphamide + GSH <=> 4-Glutathionyl cyclophosphamide + H2O  (cytosol)
   Genes: calh:IJ00_09070 or sjp:SJA_C1-19860 or hsi:BOX17_13615 or lpo:LPO_1978

2. 2-phenyl-1,3-propanediol monocarbamate:NAD+ oxidoreductase, EC 1.1.1.1
   2-Phenyl-1,3-propanediol monocarbamate + NAD <=> 3-Carbamoyl-2-phenylpropionaldehyde + NADH + H+  (cytosol)
   Genes: lpn:lpg2492 or reh:H16_B1699 or hya:HY04AAS1_1631 or ret:RHE_CH02884 or rpc:RPC_2107

3. 4-hydroxy-5-phenyltetrahydro-1,3-oxazin-2-one:NAD+ oxidoreductase, EC 1.1.1.1
   4-Hydroxy-5-phenyltetrahydro-1,3-oxazin-2-one + NAD => 5-Phenyl-1,3-oxazinane-2,4-dione + NADH + H+  (cytosol)
   Genes: lpn:lpg2492 or reh:H16_B1699 or hya:HY04AAS1_1631 or ret:RHE_CH02884 or rpc:RPC_2107

4. alcophosphamide:NAD+ oxidoreductase, EC 1.1.1.1
   NADH + H+ + Aldophosphamide <=> Alcophosphamide + NAD  (cytosol)
   Genes: lpn:lpg2492 or reh:H16_B1699 or hya:HY04AAS1_1631 or ret:RHE_CH02884 or rpc:RPC_2107

5. tamoxifen,NADPH:oxygen oxidoreductase (N-oxide-forming), EC 1.14.13.8
   Tamoxifen + NADPH + O2 <=> Tamoxifen N-oxide + H2O + NADP  (cytosol)
   Genes: toq:HCG51_04390

Subsystem: Drug metabolism - cytochrome P450